A KEGG organism pathway
Organism: Anas platyrhynchos (mallard) (Eukaryotes > Animals > Birds > Anseriformes) (part 4 of 13)
Genes are placed on KEGG's reference pathway by orthology. The organism may not use every step.

## Reaction sequence 47
1. D-Galactose <=> alpha-D-Galactose (R10619, EC 5.1.3.3). Catalysed by aldose 1-epimerase: GALM (101798442).
2. alpha-D-Galactose <=> alpha-D-Galactose 1-phosphate. ATP + alpha-D-Galactose <=> ADP + alpha-D-Galactose 1-phosphate (R01092, EC 2.7.1.6). Catalysed by galactokinase: GALK1 (101799347).
3. alpha-D-Galactose 1-phosphate + UDP-glucose <=> UDP-alpha-D-galactose + D-Glucose 1-phosphate. UDP-glucose + alpha-D-Galactose 1-phosphate <=> D-Glucose 1-phosphate + UDP-alpha-D-galactose (R00955, EC 2.7.7.12). Catalysed by UDPglucose--hexose-1-phosphate uridylyltransferase: GALT (113840180).
4. UDP-alpha-D-galactose <=> UDP-glucose. UDP-glucose <=> UDP-alpha-D-galactose (R00291, EC 5.1.3.2). Catalysed by UDP-glucose 4-epimerase: GALE (119713618).

## Reaction sequence 48
1. N-Acylsphingosine <=> Galactosylceramide. UDP-alpha-D-galactose + N-Acylsphingosine <=> UDP + Galactosylceramide (R01500, EC 2.4.1.47). Catalysed by ceramide galactosyltransferase: 101794817, UGT8 (101799126).
2. Galactosylceramide <=> Sulfatide. 3'-Phosphoadenylyl sulfate + Galactosylceramide <=> Adenosine 3',5'-bisphosphate + Sulfatide (R04017, EC 2.8.2.11). Catalysed by galactosylceramide sulfotransferase: GAL3ST1 (101805029).
3. New starting compound: 1-Alkyl-2-acylglycerol <=> Galactosyl-1-alkyl-2-acylglycerol. 1-Alkyl-2-acylglycerol + UDP-alpha-D-galactose <=> Galactosyl-1-alkyl-2-acylglycerol + UDP (R10804, EC 2.4.1.47). Catalysed by ceramide galactosyltransferase: 101794817, UGT8.
4. Galactosyl-1-alkyl-2-acylglycerol <=> Seminolipid. 3'-Phosphoadenylyl sulfate + Galactosyl-1-alkyl-2-acylglycerol <=> Adenosine 3',5'-bisphosphate + Seminolipid (R10805, EC 2.8.2.11). Catalysed by galactosylceramide sulfotransferase: GAL3ST1.

## Reaction sequence 49 (genes listed for only part of it)
1. Dermatan sulfate <=> (GalNAc)2 (GlcA)1 (LIdoA)1 (S)3. Reaction R07820. No gene is listed for this step.
2. (GalNAc)2 (GlcA)1 (LIdoA)1 (S)3 <=> (GalNAc)2 (GlcA)1 (LIdoA)1 (S)2. G13041 + H2O <=> G13042 + Sulfate (R07821, EC 3.1.6.13). Catalysed by iduronate 2-sulfatase: IDS.
3. (GalNAc)2 (GlcA)1 (LIdoA)1 (S)2 <=> (GalNAc)2 (GlcA)1 (S)2. G13042 + H2O <=> G12336 + L-Iduronic acid (R07822, EC 3.2.1.76). Catalysed by L-iduronidase: IDUA.
4. (GalNAc)2 (GlcA)1 (S)2 <=> (GalNAc)2 (GlcA)1 (S)1. G12336 + H2O <=> G13043 + Sulfate (R07823, EC 3.1.6.12). Catalysed by arylsulfatase B: ARSB (101802978).
5. (GalNAc)2 (GlcA)1 (S)1 <=> DWA-2. G13043 + H2O <=> DWA-2 + N-Acetylgalactosamine (R07824, EC 3.2.1.35). Catalysed by hyaluronoglucosaminidase: HYAL1 (101795794), 101799098, HYAL4 (101799286), HYAL2 (101800183), SPAM1 (106014259), HYAL3 (119718238).

## Reaction sequence 50
1. Acetyl-CoA <=> Malonyl-CoA. ATP + Acetyl-CoA + HCO3- <=> ADP + Orthophosphate + Malonyl-CoA (R00742, EC 6.4.1.2). Catalysed by acetyl-CoA carboxylase / biotin carboxylase 2: ACACB (119718533); acetyl-CoA carboxylase / biotin carboxylase 1: ACACA (101789891).
2. Malonyl-CoA <=> Malonyl-[acyl-carrier protein]. Malonyl-CoA + Acyl-carrier protein <=> CoA + Malonyl-[acyl-carrier protein] (R01626, EC 2.3.1.39, 2.3.1.85). Catalysed by [acyl-carrier-protein] S-malonyltransferase: MCAT (101803798); fatty acid synthase, animal type: FASN.
3. From the substrate of step 1: Acetyl-CoA <=> Acetyl-[acyl-carrier protein]. Acetyl-CoA + Acyl-carrier protein <=> CoA + Acetyl-[acyl-carrier protein] (R01624, EC 2.3.1.85). Catalysed by fatty acid synthase, animal type: FASN.
4. Acetyl-[acyl-carrier protein] + Malonyl-[acyl-carrier protein] <=> Acetoacetyl-[acp]. Reaction R04355 (FASN, OXSM), as in step 1 of reaction sequence 1.

## Reaction sequence 51
1. sn-Glycerol 3-phosphate <=> 1-Acyl-sn-glycerol 3-phosphate. sn-Glycerol 3-phosphate + Acyl-CoA <=> 1-Acyl-sn-glycerol 3-phosphate + CoA (R00851, EC 2.3.1.15). Catalysed by glycerol-3-phosphate O-acyltransferase 1/2: GPAT2 (101800566), GPAM (101803103); glycerol-3-phosphate O-acyltransferase 3/4: GPAT4 (101789431), 101797414, 101798609.
2. 1-Acyl-sn-glycerol 3-phosphate <=> Phosphatidate. Phosphatidate + CoA <=> 1-Acyl-sn-glycerol 3-phosphate + Acyl-CoA (R02241, EC 2.3.1.51). Catalysed by lysophosphatidate acyltransferase: 101801127, AGPAT2 (101803978), 119714177; lysocardiolipin and lysophospholipid acyltransferase: LCLAT1 (101798812); lysophospholipid acyltransferase 1/2: MBOAT1 (101793081), MBOAT2 (101800297); lysophosphatidic acid acyltransferase / lysophosphatidylinositol acyltransferase: AGPAT4 (101794366), AGPAT3 (101802283); lysophosphatidiate acyltransferase: AGPAT5 (101798227).
3. Phosphatidate <=> 1,2-Diacyl-sn-glycerol. Phosphatidate + H2O <=> 1,2-Diacyl-sn-glycerol + Orthophosphate (R02239, EC 3.1.3.4). Catalysed by phospholipid phosphatase: PLPP1 (101799557), PLPP2 (101801518), PLPP3 (101802813); phosphatidate phosphatase LPIN: LPIN1 (101795185), LPIN2 (101795883), 101798519, LPIN3 (119713359).
4. 1,2-Diacyl-sn-glycerol <=> Triacylglycerol. Triacylglycerol + CoA <=> 1,2-Diacyl-sn-glycerol + Acyl-CoA (R02251, EC 2.3.1.20). Catalysed by diacylglycerol O-acyltransferase 2: DGAT2 (101801215), 119717917.

## Reaction sequence 52
1. D-Fructose 6-phosphate <=> D-Glucosamine 6-phosphate. L-Glutamine + D-Fructose 6-phosphate <=> L-Glutamate + D-Glucosamine 6-phosphate (R00768, EC 2.6.1.16). Catalysed by glutamine---fructose-6-phosphate transaminase (isomerizing): GFPT2 (101798822), GFPT1 (119713476).
2. D-Glucosamine 6-phosphate <=> N-Acetyl-D-glucosamine 6-phosphate. Acetyl-CoA + D-Glucosamine 6-phosphate <=> CoA + N-Acetyl-D-glucosamine 6-phosphate (R02058, EC 2.3.1.4). Catalysed by glucosamine-phosphate N-acetyltransferase: GNPNAT1 (101791122).
3. N-Acetyl-D-glucosamine 6-phosphate <=> N-Acetyl-alpha-D-glucosamine 1-phosphate (R08193, EC 5.4.2.3). Catalysed by phosphoacetylglucosamine mutase: PGM3 (101803644).
4. N-Acetyl-alpha-D-glucosamine 1-phosphate <=> UDP-N-acetyl-alpha-D-glucosamine. UTP + N-Acetyl-alpha-D-glucosamine 1-phosphate <=> Diphosphate + UDP-N-acetyl-alpha-D-glucosamine (R00416, EC 2.7.7.23). Catalysed by UDP-N-acetylglucosamine/UDP-N-acetylgalactosamine diphosphorylase: UAP1 (101799447), UAP1L1 (101802927).

## Reaction sequence 53
1. L-Ornithine <=> L-Glutamate 5-semialdehyde. L-Ornithine + 2-Oxoglutarate <=> L-Glutamate 5-semialdehyde + L-Glutamate (R00667, EC 2.6.1.13). Catalysed by ornithine--oxo-acid transaminase: OAT (101794024).
2. L-Glutamate 5-semialdehyde <=> (S)-1-Pyrroline-5-carboxylate. L-Glutamate 5-semialdehyde <=> (S)-1-Pyrroline-5-carboxylate + H2O (R03314). Non-enzymatic.
3. (S)-1-Pyrroline-5-carboxylate <=> L-Proline. L-Proline + NAD+ <=> (S)-1-Pyrroline-5-carboxylate + NADH + H+ (R01248, EC 1.5.1.2). Catalysed by pyrroline-5-carboxylate reductase: PYCR3 (101792207), PYCR1 (101794049). Alternatively: L-Proline + NADP+ <=> (S)-1-Pyrroline-5-carboxylate + NADPH + H+ (R01251, EC 1.5.1.2). Catalysed by pyrroline-5-carboxylate reductase: PYCR3, PYCR1.
4. L-Proline <=> (S)-1-Pyrroline-5-carboxylate. L-Proline + Quinone <=> (S)-1-Pyrroline-5-carboxylate + Hydroquinone (R01253, EC 1.5.5.2). Catalysed by proline dehydrogenase: PRODH (101789528).

## Reaction sequence 54
1. 3-Phospho-D-glycerate <=> 3-Phosphonooxypyruvate. 3-Phospho-D-glycerate + NAD+ <=> 3-Phosphonooxypyruvate + NADH + H+ (R01513, EC 1.1.1.95). Catalysed by D-3-phosphoglycerate dehydrogenase / 2-oxoglutarate reductase: PHGDH (101800594).
2. 3-Phosphonooxypyruvate <=> O-Phospho-L-serine. O-Phospho-L-serine + 2-Oxoglutarate <=> 3-Phosphonooxypyruvate + L-Glutamate (R04173, EC 2.6.1.52). Catalysed by phosphoserine aminotransferase: PSAT1 (101794860).
3. O-Phospho-L-serine <=> L-Serine. O-Phospho-L-serine + H2O <=> L-Serine + Orthophosphate (R00582, EC 3.1.3.3). Catalysed by phosphoserine phosphatase: PSPH (101792685).

## Reaction sequence 55
1. L-Glutamate <=> 4-Aminobutanoate. L-Glutamate <=> 4-Aminobutanoate + CO2 (R00261, EC 4.1.1.15). Catalysed by glutamate decarboxylase: GAD2 (101793517), GAD1 (101793835).
2. 4-Aminobutanoate <=> Succinate semialdehyde. 4-Aminobutanoate + 2-Oxoglutarate <=> Succinate semialdehyde + L-Glutamate (R01648, EC 2.6.1.19). Catalysed by 4-aminobutyrate aminotransferase / (S)-3-amino-2-methylpropionate transaminase: ABAT (101803348).
3. Succinate semialdehyde <=> Succinate. Succinate semialdehyde + NAD+ + H2O <=> Succinate + NADH + H+ (R00713, EC 1.2.1.24). Catalysed by succinate-semialdehyde dehydrogenase: ALDH5A1 (101793939).

## Reaction sequence 56
1. Dimethylallyl diphosphate + Isopentenyl diphosphate <=> Geranyl diphosphate. Dimethylallyl diphosphate + Isopentenyl diphosphate <=> Diphosphate + Geranyl diphosphate (R01658, EC 2.5.1.1). Catalysed by farnesyl diphosphate synthase: FDPS (119713762); geranylgeranyl diphosphate synthase, type III: GGPS1 (101801532).
2. Geranyl diphosphate + Isopentenyl diphosphate <=> trans,trans-Farnesyl diphosphate. Geranyl diphosphate + Isopentenyl diphosphate <=> Diphosphate + trans,trans-Farnesyl diphosphate (R02003, EC 2.5.1.10). Catalysed by farnesyl diphosphate synthase: FDPS; geranylgeranyl diphosphate synthase, type III: GGPS1.
3. trans,trans-Farnesyl diphosphate + Isopentenyl diphosphate <=> Geranylgeranyl diphosphate. trans,trans-Farnesyl diphosphate + Isopentenyl diphosphate <=> Diphosphate + Geranylgeranyl diphosphate (R02061, EC 2.5.1.29). Catalysed by geranylgeranyl diphosphate synthase, type III: GGPS1.

## Reaction sequence 57
1. 1D-myo-Inositol 1,3,4-trisphosphate <=> 1D-myo-Inositol 1,3,4,6-tetrakisphosphate. ATP + 1D-myo-Inositol 1,3,4-trisphosphate <=> ADP + 1D-myo-Inositol 1,3,4,6-tetrakisphosphate (R03429, EC 2.7.1.159). Catalysed by inositol-1,3,4-trisphosphate 5/6-kinase / inositol-tetrakisphosphate 1-kinase: ITPK1 (101801656).
2. 1D-myo-Inositol 1,3,4,6-tetrakisphosphate <=> 1D-myo-Inositol 1,3,4,5,6-pentakisphosphate. ATP + 1D-myo-Inositol 1,3,4,6-tetrakisphosphate <=> ADP + 1D-myo-Inositol 1,3,4,5,6-pentakisphosphate (R03478, EC 2.7.1.140). Catalysed by inositol-polyphosphate multikinase: IPMK (101804228).
3. 1D-myo-Inositol 1,3,4,5,6-pentakisphosphate <=> Phytic acid. Phytic acid + ADP <=> 1D-myo-Inositol 1,3,4,5,6-pentakisphosphate + ATP (R05202, EC 2.7.1.158). Catalysed by inositol-pentakisphosphate 2-kinase: IPPK (101797545).

## Reaction sequence 58
1. (Gal)2 (GlcA)1 (Xyl)1 (Ser)1 <=> (Gal)2 (GalNAc)1 (GlcA)1 (Xyl)1 (Ser)1. UDP-N-acetyl-D-galactosamine + G00157 <=> UDP + G00158 (R05929, EC 2.4.1.174). Catalysed by chondroitin sulfate N-acetylgalactosaminyltransferase 1/2: CSGALNACT2 (101796158), CSGALNACT1 (101799131).
2. (Gal)2 (GalNAc)1 (GlcA)1 (Xyl)1 (Ser)1 <=> (Gal)2 (GalNAc)1 (GlcA)2 (Xyl)1 (Ser)1. UDP-D-glucuronate + G00158 <=> UDP + G00159 (R05931, EC 2.4.1.226). Catalysed by chondroitin polymerizing factor: CHPF (119717494); chondroitin polymerizing factor 2: CHPF2 (101792856); chondroitin sulfate synthase: CHSY3 (101799372), CHSY1 (101801430).
3. (Gal)2 (GalNAc)1 (GlcA)2 (Xyl)1 (Ser)1 <=> (Gal)2 (GalNAc)2 (GlcA)2 (Xyl)1 (Ser)1. UDP-N-acetyl-D-galactosamine + G00159 <=> UDP + G00160 (R05932, EC 2.4.1.175). Catalysed by chondroitin polymerizing factor: CHPF; chondroitin sulfate synthase: CHSY3, CHSY1.

## Reaction sequence 59
1. (Gal)2 (GlcA)1 (Xyl)1 (Ser)1 <=> (Gal)2 (GlcA)1 (GlcNAc)1 (Xyl)1 (Ser)1. UDP-N-acetyl-D-glucosamine + G00157 <=> UDP + G00162 (R05930, EC 2.4.1.223). Catalysed by alpha-1,4-N-acetylglucosaminyltransferase EXTL2: EXTL2 (101792118); alpha-1,4-N-acetylglucosaminyltransferase EXTL3: EXTL3 (101791181).
2. (Gal)2 (GlcA)1 (GlcNAc)1 (Xyl)1 (Ser)1 <=> (Gal)2 (GlcA)2 (GlcNAc)1 (Xyl)1 (Ser)1. UDP-D-glucuronate + G00162 <=> UDP + G00163 (R05935, EC 2.4.1.225). Catalysed by glucuronyl/N-acetylglucosaminyl transferase EXT1: EXT1 (101792373), EXTL1 (119713596); glucuronyl/N-acetylglucosaminyl transferase EXT2: EXT2 (101790687).
3. (Gal)2 (GlcA)2 (GlcNAc)1 (Xyl)1 (Ser)1 <=> (Gal)2 (GlcA)2 (GlcNAc)2 (Xyl)1 (Ser)1. UDP-N-acetyl-D-glucosamine + G00163 <=> UDP + G00164 (R05936, EC 2.4.1.224). Catalysed by alpha-1,4-N-acetylglucosaminyltransferase EXTL3: EXTL3.

## Reaction sequence 60
1. L-Arginine <=> Guanidinoacetate. L-Arginine + Glycine <=> L-Ornithine + Guanidinoacetate (R00565, EC 2.1.4.1). Catalysed by glycine amidinotransferase: GATM (101796257).
2. Guanidinoacetate <=> Creatine. S-Adenosyl-L-methionine + Guanidinoacetate <=> S-Adenosyl-L-homocysteine + Creatine (R01883, EC 2.1.1.2). Catalysed by guanidinoacetate N-methyltransferase: GAMT (101803779).
3. Creatine <=> Phosphocreatine. ATP + Creatine <=> ADP + Phosphocreatine (R01881, EC 2.7.3.2). Catalysed by creatine kinase: CKB (101793249), CKMT2 (101797300), CKMT1A (119718021).
4. Phosphocreatine <=> Creatinine. Phosphocreatine <=> Creatinine + Orthophosphate (R07420). Non-enzymatic.

## Reaction sequence 61
1. L-Glutamate <=> L-Glutamyl 5-phosphate. ATP + L-Glutamate <=> ADP + L-Glutamyl 5-phosphate (R00239, EC 2.7.2.11). Catalysed by delta-1-pyrroline-5-carboxylate synthetase: ALDH18A1 (101804818).
2. L-Glutamyl 5-phosphate <=> L-Glutamate 5-semialdehyde. L-Glutamate 5-semialdehyde + Orthophosphate + NADP+ <=> L-Glutamyl 5-phosphate + NADPH + H+ (R03313, EC 1.2.1.41). Catalysed by delta-1-pyrroline-5-carboxylate synthetase: ALDH18A1.
3. L-Glutamate 5-semialdehyde <=> (S)-1-Pyrroline-5-carboxylate. L-Glutamate 5-semialdehyde <=> (S)-1-Pyrroline-5-carboxylate + H2O (R03314). Non-enzymatic.
4. (S)-1-Pyrroline-5-carboxylate <=> L-Proline. Reaction R01251 (PYCR3, PYCR1), as in step 3 of reaction sequence 53.

## Reaction sequence 62
1. Triacylglycerol <=> 1,2-Diacyl-sn-glycerol. Triacylglycerol + H2O <=> 1,2-Diacyl-sn-glycerol + Fatty acid (R02250, EC 3.1.1.3). Catalysed by bile salt-stimulated lipase: CEL (101799287); pancreatic triacylglycerol lipase: 101802111; pancreatic lipase-related protein 3: 101801336, 106017840; patatin-like phospholipase domain-containing protein 2: PNPLA2 (101796497), 101802708; hepatic triacylglycerol lipase: LIPC (101794388); endothelial lipase: LIPG (101799752).
2. 1,2-Diacyl-sn-glycerol <=> 1-Acylglycerol. 1,2-Diacyl-sn-glycerol + H2O <=> 1-Acylglycerol + Fatty acid (R02687, EC 3.1.1.3). Catalysed by bile salt-stimulated lipase: CEL; pancreatic triacylglycerol lipase: 101802111; pancreatic lipase-related protein 3: 101801336, 106017840; patatin-like phospholipase domain-containing protein 2: PNPLA2, 101802708; hepatic triacylglycerol lipase: LIPC; endothelial lipase: LIPG.
3. 1-Acylglycerol <=> Glycerol. 1-Acylglycerol + H2O <=> Glycerol + Fatty acid (R01351, EC 3.1.1.23). Catalysed by acylglycerol lipase: MGLL (101802983).

## Reaction sequence 63
1. Propanoyl-CoA <=> (S)-Methylmalonyl-CoA. ATP + Propanoyl-CoA + HCO3- <=> ADP + Orthophosphate + (S)-Methylmalonyl-CoA (R01859, EC 6.4.1.3). Catalysed by propionyl-CoA carboxylase alpha subunit: PCCA (101800227); propionyl-CoA carboxylase beta subunit: PCCB (101789660).
2. (S)-Methylmalonyl-CoA <=> (R)-Methylmalonyl-CoA. (R)-Methylmalonyl-CoA <=> (S)-Methylmalonyl-CoA (R02765, EC 5.1.99.1). Catalysed by methylmalonyl-CoA/ethylmalonyl-CoA epimerase: MCEE (101790690).
3. (R)-Methylmalonyl-CoA <=> Succinyl-CoA (R00833, EC 5.4.99.2). Catalysed by methylmalonyl-CoA mutase: MMUT (101804803).

## Reaction sequence 64
1. Choline <=> Betaine aldehyde. Choline + Acceptor <=> Betaine aldehyde + Reduced acceptor (R01025, EC 1.1.99.1). Catalysed by choline dehydrogenase: CHDH (101802751).
2. Betaine aldehyde <=> Betaine. Betaine aldehyde + NAD+ + H2O <=> Betaine + NADH + 2 H+ (R02565, EC 1.2.1.8). Catalysed by aldehyde dehydrogenase family 7 member A1: ALDH7A1 (101793275). Alternatively: Betaine aldehyde + NADP+ + H2O <=> Betaine + NADPH + 2 H+ (R02566, EC 1.2.1.8). Catalysed by aldehyde dehydrogenase family 7 member A1: ALDH7A1.

## Reaction sequence 65
1. Lactosylceramide <=> GM3. CMP-N-acetylneuraminate + Lactosylceramide <=> CMP + GM3 (R05937, EC 2.4.3.9). Catalysed by lactosylceramide alpha-2,3-sialyltransferase (sialyltransferase 9): ST3GAL5 (101803297).
2. GM3 <=> GD3. CMP-N-acetylneuraminate + GM3 <=> CMP + GD3 (R05940, EC 2.4.3.8). Catalysed by alpha-N-acetylneuraminate alpha-2,8-sialyltransferase (sialyltransferase 8A): ST8SIA1 (101797310).
3. GD3 <=> GT3. CMP-N-acetylneuraminate + GD3 <=> CMP + GT3 (R05947, EC 2.4.3.8). Catalysed by alpha-N-acetyl-neuraminate alpha-2,8-sialyltransferase (sialyltransferase 8E): ST8SIA5 (101792099); alpha-N-acetylneuraminate alpha-2,8-sialyltransferase (sialyltransferase 8A): ST8SIA1.

## Reaction sequence 66
1. Choline <=> Choline phosphate. ATP + Choline <=> ADP + Choline phosphate (R01021, EC 2.7.1.32). Catalysed by choline/ethanolamine kinase: CHKA (101790851), CHKB (119714208).
2. Choline phosphate <=> CDP-choline. CTP + Choline phosphate <=> Diphosphate + CDP-choline (R01890, EC 2.7.7.15). Catalysed by choline-phosphate cytidylyltransferase: PCYT1B (101792993), PCYT1A (101803520).
3. CDP-choline <=> Phosphatidylcholine. CDP-choline + 1,2-Diacyl-sn-glycerol <=> CMP + Phosphatidylcholine (R01321, EC 2.7.8.2). Catalysed by diacylglycerol cholinephosphotransferase: CHPT1 (101791878); choline/ethanolamine phosphotransferase: CEPT1 (101801996).

## Reaction sequence 67
1. Phosphatidylethanolamine <=> Phosphatidyl-N-methylethanolamine. S-Adenosyl-L-methionine + Phosphatidylethanolamine <=> S-Adenosyl-L-homocysteine + Phosphatidyl-N-methylethanolamine (R02056, EC 2.1.1.17). Catalysed by phosphatidylethanolamine/phosphatidyl-N-methylethanolamine N-methyltransferase: PEMT (101800672).
2. Phosphatidyl-N-methylethanolamine <=> Phosphatidyl-N-dimethylethanolamine. S-Adenosyl-L-methionine + Phosphatidyl-N-methylethanolamine <=> S-Adenosyl-L-homocysteine + Phosphatidyl-N-dimethylethanolamine (R03424, EC 2.1.1.71). Catalysed by phosphatidylethanolamine/phosphatidyl-N-methylethanolamine N-methyltransferase: PEMT.
3. Phosphatidyl-N-dimethylethanolamine <=> Phosphatidylcholine. S-Adenosyl-L-methionine + Phosphatidyl-N-dimethylethanolamine <=> S-Adenosyl-L-homocysteine + Phosphatidylcholine (R01320, EC 2.1.1.71). Catalysed by phosphatidylethanolamine/phosphatidyl-N-methylethanolamine N-methyltransferase: PEMT.

## Reaction sequence 68
1. Ethanolamine <=> Ethanolamine phosphate. ATP + Ethanolamine <=> ADP + Ethanolamine phosphate (R01468, EC 2.7.1.82). Catalysed by ethanolamine kinase: ETNK2 (101800469), ETNK1 (101801722); choline/ethanolamine kinase: CHKA, CHKB.
2. Ethanolamine phosphate <=> CDP-ethanolamine. CTP + Ethanolamine phosphate <=> Diphosphate + CDP-ethanolamine (R02038, EC 2.7.7.14). Catalysed by ethanolamine-phosphate cytidylyltransferase: PCYT2 (101793325).
3. CDP-ethanolamine <=> Phosphatidylethanolamine. CDP-ethanolamine + 1,2-Diacyl-sn-glycerol <=> CMP + Phosphatidylethanolamine (R02057, EC 2.7.8.1). Catalysed by ethanolaminephosphotransferase: SELENOI (101798224), 101803407; choline/ethanolamine phosphotransferase: CEPT1.

## Reaction sequence 69 (genes listed for only part of it)
1. D-Glucose 1-phosphate <=> UDP-glucose. Reaction R00289 (UGP2), as in step 1 of reaction sequence 18.
2. UDP-glucose <=> Amylose. UDP-glucose + Amylose <=> UDP + Amylose (R00292, EC 2.4.1.11). Catalysed by glycogen synthase: GYS2 (101795011); glycogenin: GYG1 (101789597), GYG2 (101797402).
3. From the substrate of step 1: D-Glucose 1-phosphate <=> ADP-glucose. Reaction R00948. No gene is listed for this step.
4. ADP-glucose <=> Amylose. Reaction R02421. No gene is listed for this step.
5. Amylose <=> Starch (R02110, EC 2.4.1.18). Catalysed by 1,4-alpha-glucan branching enzyme: GBE1 (101801800).

## Reaction sequence 70
1. Octanoyl-[acp] <=> [Glycine cleavage system H]-N6-octanoyl-L-lysine. Octanoyl-[acp] + Glycine cleavage system H <=> [Glycine cleavage system H]-N6-octanoyl-L-lysine + Acyl-carrier protein (R12428, EC 2.3.1.181). Catalysed by lipoyl(octanoyl) transferase 2: LIPT2 (113844215).
2. [Glycine cleavage system H]-N6-octanoyl-L-lysine <=> Dihydrolipoylprotein. [Glycine cleavage system H]-N6-octanoyl-L-lysine + [Fe-S] cluster scaffold protein carrying a [4Fe-4S]2+ cluster + 2 S-Adenosyl-L-methionine + 2 Reduced [2Fe-2S] ferredoxin + 8 H+ <=> Dihydrolipoylprotein + [Fe-S] cluster scaffold protein + 2 Hydrogen sulfide + 4 Fe2+ + 2 L-Methionine + 2 5'-Deoxyadenosine + 2 Oxidized [2Fe-2S] ferredoxin (R12424, EC 2.8.1.8). Catalysed by lipoyl synthase: LIAS (101792215).
3. Dihydrolipoylprotein <=> Enzyme N6-(dihydrolipoyl)lysine. Dihydrolipoylprotein + Lipoyl-carrier protein E2 <=> Glycine cleavage system H + Enzyme N6-(dihydrolipoyl)lysine (R12432, EC 2.3.1.204). Catalysed by lipoyltransferase 1: LIPT1 (101789582).

## Reaction sequence 71
1. Betaine <=> N,N-Dimethylglycine. Betaine + L-Homocysteine <=> N,N-Dimethylglycine + L-Methionine (R02821, EC 2.1.1.5). Catalysed by betaine-homocysteine S-methyltransferase: 101802407.
2. N,N-Dimethylglycine <=> Sarcosine. N,N-Dimethylglycine + Tetrahydrofolate + Electron-transferring flavoprotein <=> Sarcosine + 5,10-Methylenetetrahydrofolate + Reduced electron-transferring flavoprotein (R01565, EC 1.5.8.4). Catalysed by dimethylglycine dehydrogenase: DMGDH (101802594).
3. Sarcosine <=> Glycine. Sarcosine + Tetrahydrofolate + Electron-transferring flavoprotein <=> Glycine + 5,10-Methylenetetrahydrofolate + Reduced electron-transferring flavoprotein (R00611, EC 1.5.8.3). Catalysed by sarcosine dehydrogenase: SARDH (101793569).

## Reaction sequence 72
1. D-Mannose <=> D-Mannose 6-phosphate. ATP + D-Mannose <=> ADP + D-Mannose 6-phosphate (R01326, EC 2.7.1.1). Catalysed by hexokinase: 101794107, 101794283, HK3, HK2.
2. D-Mannose 6-phosphate <=> D-Mannose 1-phosphate (R01818, EC 5.4.2.8). Catalysed by phosphomannomutase: PMM1 (101794514), PMM2 (101802718).
3. D-Mannose 1-phosphate <=> GDP-mannose. GTP + D-Mannose 1-phosphate <=> Diphosphate + GDP-mannose (R00885, EC 2.7.7.13). Catalysed by mannose-1-phosphate guanylyltransferase: GMPPB (101793122), GMPPA (119717443).

## Reaction sequence 73 (genes listed for only part of it)
1. Putrescine <=> N-Acetylputrescine. Reaction R01156. No gene is listed for this step.
2. N-Acetylputrescine <=> N4-Acetylaminobutanal. N-Acetylputrescine + H2O + Oxygen <=> N4-Acetylaminobutanal + Ammonia + Hydrogen peroxide (R04025, EC 1.4.3.4). Catalysed by monoamine oxidase: 101792808, 101793000.
3. N4-Acetylaminobutanal <=> 4-Acetamidobutanoate. N4-Acetylaminobutanal + NAD+ + H2O <=> 4-Acetamidobutanoate + NADH + H+ (R05050, EC 1.2.1.3). Catalysed by aldehyde dehydrogenase (NAD+): 101792386, 113839578, 113839590, 119713271, ALDH2 (119718518); aldehyde dehydrogenase family 9 member A1: ALDH9A1 (101799816); aldehyde dehydrogenase family 7 member A1: ALDH7A1.
4. 4-Acetamidobutanoate <=> 4-Aminobutanoate. Reaction R01987. No gene is listed for this step.

## Reaction sequence 74
1. N-Acylsphingosine <=> Glucosylceramide. UDP-glucose + N-Acylsphingosine <=> UDP + Glucosylceramide (R01497, EC 2.4.1.80). Catalysed by ceramide glucosyltransferase: UGCG (101803473).
2. Glucosylceramide <=> Lactosylceramide. Glucosylceramide + UDP-alpha-D-galactose <=> Lactosylceramide + UDP (R03354, EC 2.4.1.274). Catalysed by beta-1,4-galactosyltransferase 6: B4GALT6 (101801239); beta-1,4-galactosyltransferase 5: B4GALT5 (101798368).

## Reaction sequence 75
1. L-Glutamate <=> gamma-L-Glutamyl-L-cysteine. ATP + L-Glutamate + L-Cysteine <=> ADP + Orthophosphate + gamma-L-Glutamyl-L-cysteine (R00894, EC 6.3.2.2). Catalysed by glutamate---cysteine ligase catalytic subunit: GCLC (101799767), 119716475; glutamate---cysteine ligase regulatory subunit: GCLM (101799324).
2. gamma-L-Glutamyl-L-cysteine <=> Glutathione. ATP + gamma-L-Glutamyl-L-cysteine + Glycine <=> ADP + Orthophosphate + Glutathione (R00497, EC 6.3.2.3). Catalysed by glutathione synthase: GSS (101789943).

## Reaction sequence 76
1. Sphingosine <=> Sphingosine 1-phosphate. Sphingosine + ATP <=> Sphingosine 1-phosphate + ADP (R01926, EC 2.7.1.91). Catalysed by sphingosine kinase: SPHK1 (101798369).
2. Sphingosine 1-phosphate <=> Ethanolamine phosphate. Sphingosine 1-phosphate <=> Ethanolamine phosphate + Hexadecenal (R06516, EC 4.1.2.27). Catalysed by sphinganine-1-phosphate aldolase: SGPL1 (101804964).

## Reaction sequence 77
1. Lactosylceramide <=> Globotriaosylceramide. UDP-D-galactose + Lactosylceramide <=> UDP + Globotriaosylceramide (R05960, EC 2.4.1.228). Catalysed by lactosylceramide 4-alpha-galactosyltransferase: A4GALT (101791613).
2. Globotriaosylceramide <=> Globoside. UDP-N-acetyl-D-galactosamine + Globotriaosylceramide <=> UDP + Globoside (R05962, EC 2.4.1.79). Catalysed by galactosylgalactosylglucosylceramide beta-D-acetylgalactosaminyltransferase: B3GALNT1 (106019552).

## Reaction sequence 78
1. Lactosylceramide <=> Lc3Cer. UDP-N-acetyl-D-glucosamine + Lactosylceramide <=> UDP + Lc3Cer (R05971, EC 2.4.1.206). Catalysed by beta-1,3-N-acetylglucosaminyltransferase 5: B3GNT5 (101791474).
2. Lc3Cer <=> Lc4Cer. UDP-D-galactose + Lc3Cer <=> UDP + Lc4Cer (R06006, EC 2.4.1.86). Catalysed by beta-1,3-galactosyltransferase 5: B3GALT5 (101791887); beta-1,3-galactosyltransferase 1: B3GALT1 (101797838); beta-1,3-galactosyltransferase 2: B3GALT2 (101802460).

## Reaction sequence 79
1. Starch <=> D-Glucose 1-phosphate. Starch + Orthophosphate <=> Amylose + D-Glucose 1-phosphate (R02111, EC 2.4.1.1). Catalysed by glycogen phosphorylase: PYGL (101800491), PYGB (101804390); glycogen debranching enzyme: AGL (101794374).
2. D-Glucose 1-phosphate <=> D-Glucose 6-phosphate (R08639, EC 5.4.2.2). Catalysed by phosphoglucomutase: PGM1 (101790428).

## Reaction sequence 80
1. GDP-mannose <=> GDP-4-dehydro-6-deoxy-D-mannose. GDP-mannose <=> GDP-4-dehydro-6-deoxy-D-mannose + H2O (R00888, EC 4.2.1.47). Catalysed by GDPmannose 4,6-dehydratase: GMDS (101802870).
2. GDP-4-dehydro-6-deoxy-D-mannose <=> GDP-L-fucose. GDP-L-fucose + NADP+ <=> GDP-4-dehydro-6-deoxy-D-mannose + NADPH + H+ (R05692, EC 1.1.1.271). Catalysed by GDP-L-fucose synthase: GFUS (101791617).

## Reaction sequence 81
1. L-Fucose <=> L-Fucose 1-phosphate. ATP + L-Fucose <=> ADP + L-Fucose 1-phosphate (R03161, EC 2.7.1.52). Catalysed by fucokinase: FCSK (101793742).
2. L-Fucose 1-phosphate <=> GDP-L-fucose. GTP + L-Fucose 1-phosphate <=> Diphosphate + GDP-L-fucose (R01951, EC 2.7.7.30). Catalysed by fucose-1-phosphate guanylyltransferase: FPGT (101793711).

## Reaction sequence 82 (genes listed for only part of it)
1. Cholesterol <=> 7alpha-Hydroxycholesterol. Cholesterol + Oxygen + [Reduced NADPH---hemoprotein reductase] <=> 7alpha-Hydroxycholesterol + [Oxidized NADPH---hemoprotein reductase] + H2O (R01463, EC 1.14.14.23). Catalysed by cholesterol 7alpha-monooxygenase: CYP7A1 (101790267).
2. 7alpha-Hydroxycholesterol <=> 7alpha-Hydroxycholest-4-en-3-one. 7alpha-Hydroxycholesterol + NAD+ <=> 7alpha-Hydroxycholest-4-en-3-one + NADH + H+ (R04263, EC 1.1.1.181). Catalysed by cholest-5-ene-3beta,7alpha-diol 3beta-dehydrogenase: 101794290.
3. 7alpha-Hydroxycholest-4-en-3-one <=> 4-Cholesten-7alpha,12alpha-diol-3-one. 7alpha-Hydroxycholest-4-en-3-one + [Reduced NADPH---hemoprotein reductase] + Oxygen <=> 4-Cholesten-7alpha,12alpha-diol-3-one + [Oxidized NADPH---hemoprotein reductase] + H2O (R04826, EC 1.14.14.139). Catalysed by sterol 12-alpha-hydroxylase: CYP8B1 (101797490).
4. 4-Cholesten-7alpha,12alpha-diol-3-one <=> 7alpha,12alpha-Dihydroxy-5beta-cholestan-3-one. 7alpha,12alpha-Dihydroxy-5beta-cholestan-3-one + NADP+ <=> 4-Cholesten-7alpha,12alpha-diol-3-one + NADPH + H+ (R04823, EC 1.3.1.3). Catalysed by 3-oxo-5-beta-steroid 4-dehydrogenase: AKR1D1 (101802488).
5. 7alpha,12alpha-Dihydroxy-5beta-cholestan-3-one <=> 3alpha,7alpha,12alpha-Trihydroxy-5beta-cholestane. Reaction R04824 or R04825. No gene is listed for this step.
6. 3alpha,7alpha,12alpha-Trihydroxy-5beta-cholestane <=> 3alpha,7alpha,12alpha,26-Tetrahydroxy-5beta-cholestane. 3alpha,7alpha,12alpha-Trihydroxy-5beta-cholestane + Oxygen + 2 H+ + 2 Reduced adrenal ferredoxin <=> 3alpha,7alpha,12alpha,26-Tetrahydroxy-5beta-cholestane + H2O + 2 Oxidized adrenal ferredoxin (R04807, EC 1.14.15.15). Catalysed by cholestanetriol 26-monooxygenase: CYP27A1 (101802865).
7. 3alpha,7alpha,12alpha,26-Tetrahydroxy-5beta-cholestane <=> 3alpha,7alpha,12alpha-Trihydroxy-5beta-cholestan-26-al (R08759, EC 1.14.15.15). Catalysed by cholestanetriol 26-monooxygenase: CYP27A1.
8. 3alpha,7alpha,12alpha-Trihydroxy-5beta-cholestan-26-al <=> 3alpha,7alpha,12alpha-Trihydroxy-5beta-cholestanoate. 3alpha,7alpha,12alpha-Trihydroxy-5beta-cholestan-26-al + Oxygen + 2 H+ + 2 Reduced adrenal ferredoxin <=> 3alpha,7alpha,12alpha-Trihydroxy-5beta-cholestanoate + H2O + 2 Oxidized adrenal ferredoxin (R08761, EC 1.14.15.15). Catalysed by cholestanetriol 26-monooxygenase: CYP27A1.
9. 3alpha,7alpha,12alpha-Trihydroxy-5beta-cholestanoate <=> (25R)-3alpha,7alpha,12alpha-Trihydroxy-5beta-cholestan-26-oyl-CoA. Reaction R08733. No gene is listed for this step.
10. (25R)-3alpha,7alpha,12alpha-Trihydroxy-5beta-cholestan-26-oyl-CoA <=> (25S)-3alpha,7alpha,12alpha-Trihydroxy-5beta-cholestan-26-oyl-CoA (R08734, EC 5.1.99.4). Catalysed by alpha-methylacyl-CoA racemase: AMACR (101803066).
11. (25S)-3alpha,7alpha,12alpha-Trihydroxy-5beta-cholestan-26-oyl-CoA <=> (24E)-3alpha,7alpha,12alpha-Trihydroxy-5beta-cholest-24-enoyl-CoA. Reaction R08735 (ACOX2), as in step 1 of reaction sequence 16.
12. (24E)-3alpha,7alpha,12alpha-Trihydroxy-5beta-cholest-24-enoyl-CoA <=> (24R,25R)-3alpha,7alpha,12alpha,24-Tetrahydroxy-5beta-cholestanoyl-CoA. Reaction R04813 (HSD17B4), as in step 2 of reaction sequence 16.
13. (24R,25R)-3alpha,7alpha,12alpha,24-Tetrahydroxy-5beta-cholestanoyl-CoA <=> 3alpha,7alpha,12alpha-Trihydroxy-5beta-24-oxocholestanoyl-CoA. Reaction R04812 (HSD17B4), as in step 3 of reaction sequence 16.
14. 3alpha,7alpha,12alpha-Trihydroxy-5beta-24-oxocholestanoyl-CoA <=> Choloyl-CoA. Reaction R03719 (SCP2), as in step 4 of reaction sequence 16.
15. Choloyl-CoA <=> Cholic acid. Choloyl-CoA + H2O <=> Cholic acid + CoA (R07296, EC 3.1.2.27). Catalysed by bile acid-CoA:amino acid N-acyltransferase: 101797844; acyl-CoA thioesterase 8: ACOT8 (101799658).

The pathway described above: Metabolic pathways - Anas platyrhynchos (mallard)
KEGG pathway apla01100
